blankName (QuantitativeBiology/ai-hackathon-humangem): Dietary fiber binding
Organism: Homo sapiens
12 reactions.

- glycocholate + Beta-Glucans => Beta Glucan-Glycocholate Complex in the extracellular. Binding of Betaglucans with Glycocholate, no gene assigned. PMID 19119839, 19337540, 17251929. MetaNetX MNXR96244.
- taurocholate + Beta-Glucans => Beta Glucan-Taurocholic Acid Complex in the extracellular. Binding of Betaglucans with Taurocholate, no gene assigned. PMID 19119839, 19337540, 17251929. MetaNetX MNXR96245.
- Beta-Glucans + taurodeoxycholate => Beta Glucan-Taurodeoxycholic Acid Complex in the extracellular. Binding of Betaglucans with Taurodeoxycholate, no gene assigned. PMID 19119839, 19337540, 17251929. MetaNetX MNXR96246.
- 3alpha,12alpha-dihydroxy-5beta-cholanate + Gums => Guar Gum-Deoxyxholic Acid Complex in the extracellular. Binding of Guar Gums with Deoxyxholic Acid, no gene assigned. PMID 21611850, 7825524. MetaNetX MNXR100477.
- glycocholate + Gums => Guar Gum-Glycocholate Complex in the extracellular. Binding of Guar Gums with Glycocholate, no gene assigned. PMID 21611850, 7825524. MetaNetX MNXR100478.
- taurocholate + Gums => Guar Gum-Taurocholic Acid Complex in the extracellular. Binding of Guar Gums with Taurocholate, no gene assigned. PMID 21611850, 7825524. MetaNetX MNXR100479.
- H+ + 3alpha,12alpha-dihydroxy-5beta-cholanate + Pectin => Pectin-Deoxycholic Acid Complex in the extracellular. Binding of Pectins with Deoxycholic Acid, no gene assigned. PMID 16925468, 12537466, 9808647. MetaNetX MNXR102463.
- glycocholate + H+ + Pectin => Pectin-Glycocholate Complex in the extracellular. Binding of Pectins with Glycocholate, no gene assigned. PMID 16925468, 12537466, 9808647. MetaNetX MNXR102464.
- H+ + taurocholate + Pectin => Pectin-Taurocholic Acid Complex in the extracellular. Binding of Pectins with Taurocholate, no gene assigned. PMID 16925468, 12537466, 9808647. MetaNetX MNXR102466.
- glycocholate + Psyllium => Psillium-Glycocholic Acid Complex in the extracellular. Binding of Psyllium with Glycocholate, no gene assigned. MetaNetX MNXR103312.
- taurocholate + Psyllium => Psyllium-Taurocholic Acid Complex in the extracellular. Binding of Psyllium with Taurocholate, no gene assigned. MetaNetX MNXR103313.
- taurodeoxycholate + Psyllium => Psyllium-Taurodeoxycholic Acid Complex in the extracellular. Binding of Psyllium with Taurodeoxycholate, no gene assigned. MetaNetX MNXR103314.